Propanoate metabolism in Enterococcus faecalis B56765
Subsystem of AGORA2 Enterococcus faecalis B56765, a genome-scale metabolic model of Enterococcus faecalis B56765, version 2.01. It holds 4 reactions and 4 genes.

- Acetoacetate + ATP + CoA → Acetoacetyl-CoA + AMP + Diphosphate in the cytosol. Acetoacetyl Coenzyme A:Acetate Coa-Transferase (EC 6.2.1.16), encoded by unknown gene and Q97_RS13645.
- 2-Oxobutanoate + CoA → Formate + Propanoyl-CoA in the cytosol. 2-Oxobutanoate formate lyase (EC 2.3.1.54), encoded by Q97_RS10085.
- phosphate + Propanoyl-CoA → CoA + Propanoyl phosphate in the cytosol. Phosphate acetyltransferase (EC 2.3.1.8), encoded by Q97_RS16130.
- ADP + Propanoyl phosphate ⇌ ATP + Propionate in the cytosol. Propionate kinase (EC 2.7.2.1), encoded by Q97_RS08465.

Genes: Q97_RS13645, Q97_RS10085, Q97_RS08465, Q97_RS16130